One subsystem of The Consensus Genome-Scale Metabolic Model of Yeast (hongzhonglu/digital_cell_course), a genome-scale metabolic model of Saccharomyces cerevisiae S288C: 9 reactions.

- lipid backbone + lipid chain => lipid in the cytoplasm. lipid pseudoreaction - merge, no gene assigned. PMID 18687109. pseudo-reaction part of the SLIMEr formalism (PR #112); units in mg/gDWh
- 55.3 ATP + 55.3 H2O + lipid + protein + carbohydrate + RNA + DNA + cofactor + ion => 55.3 ADP + biomass + 55.3 H+ + 55.3 phosphate in the cytoplasm. biomass pseudoreaction, no gene assigned.
- ATP + H2O => ADP + H+ + phosphate in the cytoplasm. non-growth associated maintenance reaction, no gene assigned.
- 0.527012 Ala-tRNA(Ala) + 0.184592 Arg-tRNA(Arg) + 0.11682 Asn-tRNA(Asn) + 0.341731 Asp-tRNA(Asp) + 0.00758126 Cys-tRNA(Cys) + 0.12107 Gln-tRNA(Gln) + 0.34667 Glu-tRNA(Glu) + 0.333575 Gly-tRNA(Gly) + 0.0761572 His-tRNA(His) + 0.22135 Ile-tRNA(Ile) + 0.340467 Leu-tRNA(Leu) + 0.328751 Lys-tRNA(Lys) + 0.0582379 Met-tRNA(Met) + 0.153808 Phe-tRNA(Phe) + 0.189187 Pro-tRNA(Pro) + 0.212964 Ser-tRNA(Ser) + 0.219857 Thr-tRNA(Thr) + 0.0326224 Trp-tRNA(Trp) + 0.117165 Tyr-tRNA(Tyr) + 0.30394 Val-tRNA(Val) => 0.527012 tRNA(Ala) + 0.184592 tRNA(Arg) + 0.11682 tRNA(Asn) + 0.341731 tRNA(Asp) + 0.00758126 tRNA(Cys) + 0.12107 tRNA(Gln) + 0.34667 tRNA(Glu) + 0.333575 tRNA(Gly) + 0.0761572 tRNA(His) + 0.22135 tRNA(Ile) + 0.340467 tRNA(Leu) + 0.328751 tRNA(Lys) + 0.0582379 tRNA(Met) + 0.153808 tRNA(Phe) + 0.189187 tRNA(Pro) + 0.212964 tRNA(Ser) + 0.219857 tRNA(Thr) + 0.0326224 tRNA(Trp) + 0.117165 tRNA(Tyr) + 0.30394 tRNA(Val) + protein in the cytoplasm. protein pseudoreaction, no gene assigned.
- 0.748515 (1->3)-beta-D-glucan [cell envelope] + 0.250092 (1->6)-beta-D-glucan [cell envelope] + 0.361415 glycogen [cytoplasm] + 0.71094 mannan [cytoplasm] + 0.138276 trehalose [cytoplasm] => carbohydrate [cytoplasm]. carbohydrate pseudoreaction, no gene assigned.
- 0.0445348 AMP + 0.0432762 CMP + 0.0445348 GMP + 0.0579921 UMP => RNA in the cytoplasm. RNA pseudoreaction, no gene assigned.
- 0.0036 dAMP + 0.0024 dCMP + 0.0024 dGMP + 0.0036 dTMP => DNA in the cytoplasm. DNA pseudoreaction, no gene assigned.
- 0.00019 coenzyme A + 1e-05 FAD + 0.00265 NAD + 0.00015 NADH + 0.00057 NADP(+) + 0.0027 NADPH + 0.00099 riboflavin + 1.2e-06 TDP + 6.34e-05 THF + 1e-06 heme a => cofactor in the cytoplasm. cofactor pseudoreaction, no gene assigned. added for BiomassUpdate (PR #174)
- 3.04e-05 iron(2+) + 0.00363 potassium + 0.00397 sodium + 0.02 sulphate + 0.00129 chloride + 0.00273 Mn(2+) + 0.000748 Zn(2+) + 0.000217 Ca(2+) + 0.00124254 Mg(2+) + 0.000659 Cu2(+) => ion in the cytoplasm. ion pseudoreaction, no gene assigned. added for BiomassUpdate (PR #174)

Subsystem: Growth